L-valine biosynthesis in an organism or community that the file does not name
Subsystem of bin_006 (David-Lee86/min-com-choc), a genome-scale metabolic model of an organism or community that the file does not name. It holds 4 reactions and 15 genes.

1. L-Valine:2-oxoglutarate aminotransferase (BRANCHED-CHAINAMINOTRANSFERVAL-RXN)
   L-valine + 2-oxoglutarate <=> L-glutamate + 3-methyl-2-oxobutanoate  (cytosol)
   Genes: bin_006_contig59_9860_10792_+

2. (S)-2-acetolactate pyruvate-lyase (carboxylating) (ACETOLACTSYN-RXN)
   H+ + 2 pyruvate => (S)-2-acetolactate + CO2  (cytosol)
   Genes: (bin_006_contig16_129532_130332_+) or (bin_006_contig64_311699_312190_+) or (bin_006_contig59_9585_9815_+) or (bin_006_contig59_7942_9588_+) or (bin_006_contig16_139154_140317_+) or (bin_006_contig64_310449_311699_+) or (bin_006_contig64_309979_310449_+) or (bin_006_contig16_128670_129452_+) or (bin_006_contig16_138642_139157_+)

3. (R)-2,3-Dihydroxy-3-methylbutanoate:NADP+ oxidoreductase (isomerizing) (ACETOLACTREDUCTOISOM-RXN)
   (S)-2-acetolactate + NADPH + H+ => (2R)-2,3-dihydroxy-3-methylbutanoate + NADP+  (cytosol)
   Genes: (bin_006_contig60_83_385_+) or (bin_006_contig59_15304_15945_+) or (bin_006_contig60_479_622_+) or (bin_006_contig59_15957_16781_+)

4. (R)-2,3-Dihydroxy-3-methylbutanoate hydro-lyase (DIHYDROXYISOVALDEHYDRAT-RXN)
   (2R)-2,3-dihydroxy-3-methylbutanoate => 3-methyl-2-oxobutanoate + H2O  (cytosol)
   Genes: bin_006_contig59_10856_12790_+